AGORA2 Escherichia coli H730: Purine catabolism
Organism: Escherichia coli H730
17 reactions and 24 genes.

1. 5aizc decarboxylase, EC 4.1.1.21
   5-amino-1-(5-phospho-D-ribosyl)imidazole-4-carboxylate + H+ -> 5-amino-1-(5-phospho-D-ribosyl)imidazole + CO2  (cytosol)
   Genes: (ESSG_RS19695 and ESSG_RS19700) or ESSG_RS19700 or ESSG_RS19695

2. 5-Hydroxyisourate amidohydrolase
   5-Hydroxyisourate + H2O <-> 5-Hydroxy-2-oxo-4-ureido-2,5-dihydro-1H-imidazole-5-carboxylate + H+  (cytosol)
   Genes: WP_000126534.1 or ESSG_RS16695

3. Adenosine Deaminase, EC 3.5.4.4
   Adenosine + H2O + H+ -> Inosine + Ammonium  (cytosol)
   Genes: WP_000567490.1 or ESSG_RS02640

4. Purine-Nucleoside Phosphorylase (Inosine), EC 2.4.2.1, 2.4.2.15
   Inosine + phosphate <-> Hypoxanthine + alpha-D-Ribose 1-phosphate  (cytosol)
   Genes: ESSG_RS22325 or ESSG_RS05960 or (WP_000224877.1 or WP_000084573.1)

5. Purine-Nucleoside Phosphorylase (Deoxyinosine), EC 2.4.2.1, 2.4.2.4
   Deoxyinosine + phosphate <-> 2-Deoxy-D-ribose 1-phosphate + Hypoxanthine  (cytosol)
   Genes: ESSG_RS22325 or ESSG_RS05960 or (WP_000084573.1 or WP_000224877.1)

6. Purine-Nucleoside Phosphorylase (Deoxyadenosine), EC 2.4.2.1
   2-deoxyadenosine + phosphate <-> 2-Deoxy-D-ribose 1-phosphate + Adenine  (cytosol)
   Genes: ESSG_RS22325 or ESSG_RS05960 or (WP_000224877.1 or WP_000084573.1)

7. Purine-Nucleoside Phosphorylase (Deoxyguanosine), EC 2.4.2.1, 2.4.2.4
   Deoxyguanosine + phosphate <-> 2-Deoxy-D-ribose 1-phosphate + Guanine  (cytosol)
   Genes: ESSG_RS22325 or ESSG_RS05960 or (WP_000084573.1 or WP_000224877.1)

8. Guanine Deaminase, EC 3.5.4.3
   Guanine + H2O + H+ -> Ammonium + Xanthine  (cytosol)
   Genes: (ESSG_RS08260 or WP_001336279.1) or (ESSG_RS02640 or WP_000567490.1)

9. Xanthine phosphoribosyltransferase, reversible, EC 2.4.2.22, 2.4.2.8
   Diphosphate + Xanthosine 5-phosphate <-> 5-Phospho-alpha-D-ribose 1-diphosphate + Xanthine  (cytosol)
   Genes: ESSG_RS21635 or ESSG_RS21000 or WP_001291990.1

10. Xanthine:NAD+ Oxidoreductase, EC 1.17.1.4
   H2O + NAD+ + Xanthine -> H+ + NADH + Urate  (cytosol)
   Genes: ESSG_RS20805 or (ESSG_RS08175 and ESSG_RS08185 and ESSG_RS08180)

11. Purine-Nucleoside Phosphorylase (Guanosine), EC 2.4.2.1, 2.4.2.15
   Guanosine + phosphate <-> Guanine + alpha-D-Ribose 1-phosphate  (cytosol)
   Genes: ESSG_RS22325 or ESSG_RS05960 or (WP_000224877.1 or WP_000084573.1)

12. Purine nucleoside:orthophosphate ribosyltransferase
   Nebularine + phosphate <-> Purine + alpha-D-Ribose 1-phosphate  (cytosol)
   Genes: WP_000084573.1 or WP_000224877.1

13. adenosine hydrolase, EC 3.2.2.8
   Adenosine + H2O -> Adenine + D-ribose  (cytosol)
   Genes: ESSG_RS04830 or ESSG_RS22095

14. allantoinase, EC 3.5.2.5
   Allantoin + H2O -> allantoate + H+  (cytosol)
   Genes: ESSG_RS19750

15. 5-Nucleotidase (IMP), EC 3.1.3.5, 3.1.3.99
   H2O + IMP -> Inosine + phosphate  (cytosol)
   Genes: ESSG_RS19900

16. ureidoglycolate dehydrogenase, EC 1.1.1.154
   NAD+ + (-)-Ureidoglycolate -> H+ + NADH + Oxalureate  (cytosol)
   Genes: ESSG_RS19725 or ESSG_RS19725

17. (S)-urdglyc[c]:nad[c]P+ oxidoreductase, EC 1.1.1.154
   NADP+ + (-)-Ureidoglycolate <-> H+ + NADPH + Oxalureate  (cytosol)
   Genes: ESSG_RS19725 or ESSG_RS19725

Genes: ESSG_RS19695, ESSG_RS19700, WP_000126534.1, ESSG_RS16695, WP_000567490.1, ESSG_RS02640, ESSG_RS04830, ESSG_RS22095, ESSG_RS19750, ESSG_RS08260, WP_001336279.1, ESSG_RS19900, WP_000084573.1, WP_000224877.1, ESSG_RS22325, ESSG_RS05960, ESSG_RS19725, ESSG_RS21635, ESSG_RS21000, WP_001291990.1, ESSG_RS20805, ESSG_RS08175, ESSG_RS08185, ESSG_RS08180